Pentose and glucuronate interconversions in Sphaerochaeta pleomorpha (strain ATCC BAA-1885 / DSM 22778 / Grapes)
Subsystem of Path2Models BMID000000141182, a genome-scale metabolic model of Sphaerochaeta pleomorpha (strain ATCC BAA-1885 / DSM 22778 / Grapes). It holds 20 reactions and 27 genes.
The model assigns no subsystems; reactions are grouped by the KEGG pathway of their KEGG reaction, so a group may be only a fragment of its pathway. Arrows are two-way because the pipeline did not curate directions.

- D-xylulose 5-phosphate(2-) <=> D-ribulose 5-phosphate(2-) in the intracellular. D-Ribulose-5-phosphate 3-epimerase (EC 5.1.3.1), encoded by SpiGrapes_0421.
- H(+) + D-ribulose 5-phosphate(2-) + ADP <=> ATP + D-Ribulose in the intracellular. ATP:D-ribulose 5-phosphotransferase (EC 2.7.1.16, 2.7.1.47), encoded by SpiGrapes_2433.
- L-arabinopyranose <=> L-Ribulose in the intracellular. L-Arabinose aldose-ketose-isomerase (EC 5.3.1.4), encoded by SpiGrapes_1598 or SpiGrapes_2416 or SpiGrapes_3064.
- H(+) + ADP + L-ribulose 5-phosphate(2-) <=> L-Ribulose + ATP in the intracellular. ATP:L-ribulose 5-phosphotransferase (EC 2.7.1.16), encoded by SpiGrapes_2433.
- D-xylulose 5-phosphate(2-) <=> L-ribulose 5-phosphate(2-) in the intracellular. L-ribulose-5-phosphate 4-epimerase (EC 5.1.3.4), encoded by SpiGrapes_0620.
- H(+) + D-xylulose 5-phosphate(2-) + ADP <=> ATP + D-Xylulose in the intracellular. ATP:D-xylulose 5-phosphotransferase (EC 2.7.1.17), encoded by SpiGrapes_1095 or SpiGrapes_1414 or SpiGrapes_2362 or SpiGrapes_2374 or SpiGrapes_3205.
- H(+) + NADH(2-) + D-Xylulose <=> xylitol + NAD(+) in the intracellular. Xylitol:NAD+ 2-oxidoreductase (D-xylulose-forming) (EC 1.1.1.9), encoded by SpiGrapes_2365.
- H2O + UDP-D-glucose(2-) + 2 NAD(+) <=> 3 H(+) + 2 NADH(2-) + UDP-alpha-D-glucuronate(3-) in the intracellular. UDP-glucose:NAD+ 6-oxidoreductase (EC 1.1.1.22), encoded by SpiGrapes_1572.
- H(+) + NADH(2-) + D-fructuronate <=> D-mannonate + NAD(+) in the intracellular. D-Mannonate:NAD+ 5-oxidoreductase (EC 1.1.1.57), encoded by SpiGrapes_2548.
- H2O + 2-dehydro-3-deoxy-D-gluconate <=> D-mannonate in the intracellular. D-mannonate hydro-lyase (EC 4.2.1.8), encoded by SpiGrapes_2542 or SpiGrapes_2550.
- H(+) + NADH(2-) + D-Tagaturonate <=> D-altronate + NAD(+) in the intracellular. D-Altronate:NAD+ 3-oxidoreductase (EC 1.1.1.57, 1.1.1.58), encoded by SpiGrapes_3179.
- H2O + 2-dehydro-3-deoxy-D-gluconate <=> D-altronate in the intracellular. D-altronate hydro-lyase (2-dehydro-3-deoxy-D-gluconate-forming) (EC 4.2.1.7), encoded by SpiGrapes_1978.
- H(+) + NADH(2-) + 2,3-diketogulonate <=> 3-dehydro-L-gulonate + NAD(+) in the intracellular. 3-Dehydro-L-gulonate:NAD+ 2-oxidoreductase (EC 1.1.1.130), encoded by SpiGrapes_1800 or SpiGrapes_2576.
- H(+) + NADPH + 2,3-diketogulonate <=> NADP(+) + 3-dehydro-L-gulonate in the intracellular. 3-Dehydro-L-gulonate:NADP+ 2-oxidoreductase (EC 1.1.1.130), encoded by SpiGrapes_1800 or SpiGrapes_2576.
- D-xylose <=> D-Xylulose in the intracellular. D-xylose aldose-ketose-isomerase (EC 5.3.1.5), encoded by SpiGrapes_1094 or SpiGrapes_3031.
- D-glucopyranuronate <=> D-fructuronate in the intracellular. D-glucuronate aldose-ketose-isomerase (EC 5.3.1.12), encoded by SpiGrapes_1977.
- D-Tagaturonate <=> alpha-D-galacturonate in the intracellular. D-Galacturonate aldose-ketose-isomerase (EC 5.3.1.12), encoded by SpiGrapes_1977.
- H2O + a pectin <=> methanol + Pectate in the intracellular. Pectin pectylhydrolase (EC 3.1.1.11), encoded by SpiGrapes_1856.
- 5-dehydro-4-deoxy-D-glucuronate <=> 3-deoxy-D-glycero-hexo-2,5-diulosonate in the intracellular. 5-Dehydro-4-deoxy-D-glucuronate ketol-isomerase (EC 5.3.1.17), encoded by SpiGrapes_0545.
- ATP + L-Xylulose <=> ADP + L-Xylulose 1-phosphate in the intracellular. ATP:L-xylulose 1-phosphotransferase (EC 2.7.1.5), encoded by SpiGrapes_1524 or SpiGrapes_2594.

Genes: SpiGrapes_0421, SpiGrapes_1598, SpiGrapes_2416, SpiGrapes_3064, SpiGrapes_2433, SpiGrapes_0620, SpiGrapes_1095, SpiGrapes_1414, SpiGrapes_2362, SpiGrapes_2374, SpiGrapes_3205, SpiGrapes_2365, SpiGrapes_1094, SpiGrapes_3031, SpiGrapes_1572, SpiGrapes_1977, SpiGrapes_2548, SpiGrapes_2542, SpiGrapes_2550, SpiGrapes_1978, SpiGrapes_3179, SpiGrapes_1800, SpiGrapes_2576, SpiGrapes_1856, SpiGrapes_0545, SpiGrapes_1524, SpiGrapes_2594